# Aminoacyl-tRNA biosynthesis - Haemophilus influenzae 477
KEGG pathway hiw00970
Organism: Haemophilus influenzae 477 (Prokaryotes > Bacteria > other Gammaproteobacteria > Haemophilus)
The steps and any description are KEGG's general ones. This genome's genes are matched to them by orthology.
Class: Genetic Information Processing > Translation

[Reactions]
* L-Tyrosine => L-Tyrosyl-tRNA(Tyr). ATP + L-Tyrosine + tRNA(Tyr) <=> AMP + Diphosphate + L-Tyrosyl-tRNA(Tyr) (R02918, EC 6.1.1.1). Catalysed by tyrosyl-tRNA synthetase: tyrS (NTHI477_00479).
* L-Alanine => L-Alanyl-tRNA. ATP + L-Alanine + tRNA(Ala) <=> AMP + Diphosphate + L-Alanyl-tRNA (R03038, EC 6.1.1.7). Catalysed by alanyl-tRNA synthetase: alaS (NTHI477_00890).
* L-Arginine => L-Arginyl-tRNA(Arg). ATP + L-Arginine + tRNA(Arg) <=> AMP + Diphosphate + L-Arginyl-tRNA(Arg) (R03646, EC 6.1.1.19). Catalysed by arginyl-tRNA synthetase: argS (NTHI477_00075).
* L-Asparagine => L-Asparaginyl-tRNA(Asn). ATP + L-Asparagine + tRNA(Asn) <=> AMP + Diphosphate + L-Asparaginyl-tRNA(Asn) (R03648, EC 6.1.1.22). Catalysed by asparaginyl-tRNA synthetase: asnS (NTHI477_00132).
* L-Cysteine => L-Cysteinyl-tRNA(Cys). ATP + L-Cysteine + tRNA(Cys) <=> AMP + Diphosphate + L-Cysteinyl-tRNA(Cys) (R03650, EC 6.1.1.16). Catalysed by cysteinyl-tRNA synthetase: cysS (NTHI477_01106).
* L-Glutamine => Glutaminyl-tRNA. ATP + L-Glutamine + tRNA(Gln) <=> AMP + Diphosphate + Glutaminyl-tRNA (R03652, EC 6.1.1.18). Catalysed by glutaminyl-tRNA synthetase: glnS (NTHI477_00308).
* Glycine => Glycyl-tRNA(Gly). ATP + Glycine + tRNA(Gly) <=> AMP + Diphosphate + Glycyl-tRNA(Gly) (R03654, EC 6.1.1.14). Catalysed by glycyl-tRNA synthetase alpha chain: glyQ (NTHI477_00782); glycyl-tRNA synthetase beta chain: glyS (NTHI477_00786).
* L-Histidine => L-Histidyl-tRNA(His). ATP + L-Histidine + tRNA(His) <=> AMP + Diphosphate + L-Histidyl-tRNA(His) (R03655, EC 6.1.1.21). Catalysed by histidyl-tRNA synthetase: hisS (NTHI477_01411).
* L-Isoleucine => L-Isoleucyl-tRNA(Ile). ATP + L-Isoleucine + tRNA(Ile) <=> AMP + Diphosphate + L-Isoleucyl-tRNA(Ile) (R03656, EC 6.1.1.5). Catalysed by isoleucyl-tRNA synthetase: ileS (NTHI477_00745).
* L-Leucine => L-Leucyl-tRNA. ATP + L-Leucine + tRNA(Leu) <=> AMP + Diphosphate + L-Leucyl-tRNA (R03657, EC 6.1.1.4). Catalysed by leucyl-tRNA synthetase: leuS (NTHI477_00790).
* L-Lysine => L-Lysyl-tRNA. ATP + L-Lysine + tRNA(Lys) <=> AMP + Diphosphate + L-Lysyl-tRNA (R03658, EC 6.1.1.6). Catalysed by lysyl-tRNA synthetase, class II: lysU (NTHI477_00527).
* L-Methionine => L-Methionyl-tRNA. ATP + L-Methionine + tRNA(Met) <=> AMP + Diphosphate + L-Methionyl-tRNA (R03659, EC 6.1.1.10). Catalysed by methionyl-tRNA synthetase: metG (NTHI477_00383).
* L-Methionyl-tRNA + 10-Formyltetrahydrofolate <=> Tetrahydrofolate + N-Formylmethionyl-tRNA (R03940, EC 2.1.2.9). Catalysed by methionyl-tRNA formyltransferase: fmt (NTHI477_01715).
* L-Phenylalanine => L-Phenylalanyl-tRNA(Phe). ATP + L-Phenylalanine + tRNA(Phe) <=> AMP + Diphosphate + L-Phenylalanyl-tRNA(Phe) (R03660, EC 6.1.1.20). Catalysed by phenylalanyl-tRNA synthetase alpha chain: pheS (NTHI477_00141); phenylalanyl-tRNA synthetase beta chain: pheT (NTHI477_00142).
* L-Proline => L-Prolyl-tRNA(Pro). ATP + L-Proline + tRNA(Pro) <=> AMP + Diphosphate + L-Prolyl-tRNA(Pro) (R03661, EC 6.1.1.15). Catalysed by prolyl-tRNA synthetase: proS (NTHI477_00976).
* L-Serine => L-Seryl-tRNA(Ser). ATP + L-Serine + tRNA(Ser) <=> AMP + Diphosphate + L-Seryl-tRNA(Ser) (R03662, EC 6.1.1.11). Catalysed by seryl-tRNA synthetase: serS (NTHI477_01138).
* L-Threonine => L-Threonyl-tRNA(Thr). ATP + L-Threonine + tRNA(Thr) <=> AMP + Diphosphate + L-Threonyl-tRNA(Thr) (R03663, EC 6.1.1.3). Catalysed by threonyl-tRNA synthetase: thrS (NTHI477_00295).
* L-Tryptophan => L-Tryptophanyl-tRNA(Trp). ATP + L-Tryptophan + tRNA(Trp) <=> AMP + Diphosphate + L-Tryptophanyl-tRNA(Trp) (R03664, EC 6.1.1.2). Catalysed by tryptophanyl-tRNA synthetase: trpS (NTHI477_01733).
* L-Valine => L-Valyl-tRNA(Val). ATP + L-Valine + tRNA(Val) <=> AMP + Diphosphate + L-Valyl-tRNA(Val) (R03665, EC 6.1.1.9). Catalysed by valyl-tRNA synthetase: valS (NTHI477_00266).
* L-Aspartate => L-Aspartyl-tRNA(Asp). tRNA(Asp) + L-Aspartate + ATP <=> L-Aspartyl-tRNA(Asp) + Diphosphate + AMP (R05577, EC 6.1.1.12). Catalysed by aspartyl-tRNA synthetase: aspS (NTHI477_01362).
* L-Glutamate => L-Glutamyl-tRNA(Glu). tRNA(Glu) + L-Glutamate + ATP <=> L-Glutamyl-tRNA(Glu) + Diphosphate + AMP (R05578, EC 6.1.1.17). Catalysed by glutamyl-tRNA synthetase: gltX (NTHI477_01316).
* L-Serine => L-Seryl-tRNA(Sec). ATP + L-Serine + tRNA(Sec) <=> AMP + Diphosphate + L-Seryl-tRNA(Sec) (R08218, EC 6.1.1.11). Catalysed by seryl-tRNA synthetase: serS.
* L-Seryl-tRNA(Sec) => L-Selenocysteinyl-tRNA(Sec). L-Seryl-tRNA(Sec) + Selenophosphoric acid <=> L-Selenocysteinyl-tRNA(Sec) + Orthophosphate (R08219, EC 2.9.1.1). Catalysed by L-seryl-tRNA(Ser) seleniumtransferase: selA (NTHI477_01804).

[Other genes on the map]
* NTHI477_00986: tRNA-Ala [K14218]
* NTHI477_01019: tRNA-Ala [K14218]
* NTHI477_01315: tRNA-Ala [K14218]
* NTHI477_01824: tRNA-Ala [K14218]
* NTHI477_01003: tRNA-Arg [K14219]
* NTHI477_01147: tRNA-Arg [K14219]
* NTHI477_01740: tRNA-Arg [K14219]
* NTHI477_01741: tRNA-Arg [K14219]
* NTHI477_00404: tRNA-Asn [K14220]
* NTHI477_00945: tRNA-Asn [K14220]
* NTHI477_01015: tRNA-Asp [K14221]
* NTHI477_01168: tRNA-Asp [K14221]
* NTHI477_01169: tRNA-Asp [K14221]
* NTHI477_01114: tRNA-Cys [K14222]
* NTHI477_00501: tRNA-Gln [K14223]
* NTHI477_00502: tRNA-Gln [K14223]
* NTHI477_01143: tRNA-Glu [K14224]
* NTHI477_01258: tRNA-Glu [K14224]
* NTHI477_01709: tRNA-Glu [K14224]
* NTHI477_00022: tRNA-Gly [K14225]
* NTHI477_00023: tRNA-Gly [K14225]
* NTHI477_01113: tRNA-Gly [K14225]
* NTHI477_01158: tRNA-Gly [K14225]
* NTHI477_01726: tRNA-Gly [K14225]
* NTHI477_01146: tRNA-His [K14226]
* NTHI477_00987: tRNA-Ile [K14227]
* NTHI477_01020: tRNA-Ile [K14227]
* NTHI477_01823: tRNA-Ile [K14227]
* NTHI477_00219: tRNA-Leu [K14228]
* NTHI477_00503: tRNA-Leu [K14228]
* NTHI477_01115: tRNA-Leu [K14228]
* NTHI477_01159: tRNA-Leu [K14228]
* NTHI477_01559: tRNA-Leu [K14228]
* NTHI477_01116: tRNA-Lys [K14229]
* NTHI477_01160: tRNA-Lys [K14229]
* NTHI477_01493: tRNA-Lys [K14229]
* NTHI477_01494: tRNA-Lys [K14229]
* NTHI477_00339: tRNA-Met [K14230]
* NTHI477_00504: tRNA-Met [K14230]
* NTHI477_00787: tRNA-Met [K14230]
* NTHI477_01149: tRNA-Met [K14230]
* NTHI477_00946: tRNA-Phe [K14231]
* NTHI477_01004: tRNA-Pro [K14232]
* NTHI477_01145: tRNA-Pro [K14232]
* NTHI477_01073: tRNA-Ser [K14233]
* NTHI477_01296: tRNA-Ser [K14233]
* NTHI477_01371: tRNA-Ser [K14233]
* NTHI477_01742: tRNA-Ser [K14233]
* NTHI477_01724: tRNA-Thr [K14234]
* NTHI477_01727: tRNA-Thr [K14234]
* NTHI477_01014: tRNA-Trp [K14235]
* NTHI477_01455: tRNA-Trp [K14235]
* NTHI477_01725: tRNA-Tyr [K14236]
* NTHI477_00084: tRNA-Val [K14237]
* NTHI477_01317: tRNA-Val [K14237]
* NTHI477_01318: tRNA-Val [K14237]
* NTHI477_01319: tRNA-Val [K14237]
* NTHI477_01320: tRNA-Val [K14237]
* NTHI477_01803: tRNA-Sec [K14238]

[Compounds on the reference map, across all species]
L-Glutamate; Glycine; L-Alanine; L-Lysine; L-Aspartate; L-Arginine; L-Glutamine; L-Serine; L-Methionine; L-Tryptophan; L-Phenylalanine; L-Tyrosine; L-Cysteine; Tetrahydrofolate; L-Leucine; L-Histidine; L-Proline; L-Asparagine; L-Valine; L-Threonine; 10-Formyltetrahydrofolate; L-Isoleucine; L-Alanyl-tRNA; O-Phospho-L-serine; L-Lysyl-tRNA; L-Leucyl-tRNA; L-Arginyl-tRNA(Arg); Glutaminyl-tRNA; Glycyl-tRNA(Gly); L-Methionyl-tRNA; L-Seryl-tRNA(Ser); L-Valyl-tRNA(Val); L-Prolyl-tRNA(Pro); L-Tyrosyl-tRNA(Tyr); L-Aspartyl-tRNA(Asp); L-Glutamyl-tRNA(Glu); L-Histidyl-tRNA(His); L-Threonyl-tRNA(Thr); L-Cysteinyl-tRNA(Cys); L-Isoleucyl-tRNA(Ile); N-Formylmethionyl-tRNA; L-Asparaginyl-tRNA(Asn); L-Phenylalanyl-tRNA(Phe); L-Tryptophanyl-tRNA(Trp); L-Glutamyl-tRNA(Gln); L-Aspartyl-tRNA(Asn); L-Seryl-tRNA(Sec); L-Selenocysteinyl-tRNA(Sec); L-Pyrrolysine; O-Phosphoseryl-tRNA(Sec); O-Phosphoseryl-tRNA(Cys); L-Pyrrolysyl-tRNA(Pyl)

[Related pathways]
* Alanine, aspartate and glutamate metabolism; Glycine, serine and threonine metabolism; Cysteine and methionine metabolism; Valine, leucine and isoleucine biosynthesis; Lysine biosynthesis; Arginine and proline metabolism; Histidine metabolism; Tryptophan metabolism; Phenylalanine, tyrosine and tryptophan biosynthesis
